Methylglyoxal Degradation II (SMP0531252)

Organism: Yersinia pseudotuberculosis PB1/+
Category: Metabolite Pathway / Metabolic
Propagated by homology from SMP0002096

Summary:
The most common pathway for methylglyoxal detoxification is the glyoxalase system, which is composed of two enzymes that together convert methylglyoxal to (R)-lactate in the presence of glutathione. However, in E. coli, a single enzyme, glyoxalase III, catalyzes this conversion in a single step without involvement of glutathione. Activity of glyoxalase III increases at the transition to stationary phase and expression is dependent on RpoS, suggesting that this pathway may be important during stationary phase. (EcoCyc)